One subsystem of BY (cumbof/muODE), a genome-scale metabolic model of an organism or community that the file does not name: 23 reactions and 6 genes.

1. ATP:acetate phosphotransferase, EC 2.7.2.1
   ATP + Acetate <-> ADP + Acetylphosphate  (cytosol)
   Genes: CM170637_1_3831 or CM170637_1_522
   KEGG R00315; MetaNetX MNXR95269

2. acetyl-CoA:phosphate acetyltransferase, EC 2.3.1.8
   Phosphate + Acetyl-CoA <-> CoA + Acetylphosphate  (cytosol)
   Genes: CM170637_1_523
   KEGG R00230; MetaNetX MNXR103319

3. Ethanol:NAD+ oxidoreductase, EC 1.1.1.1
   NAD + Ethanol <-> H+ + NADH + Acetaldehyde  (cytosol)
   Genes: CM170637_1_3804
   KEGG R00754; MetaNetX MNXR95725

4. acetaldehyde:NAD+ oxidoreductase (CoA-acetylating), EC 1.2.1.10
   NAD + CoA + Acetaldehyde <-> H+ + NADH + Acetyl-CoA  (cytosol)
   KEGG R00228; MetaNetX MNXR95210

5. Glycerol:NAD+ oxidoreductase, EC 1.1.1.21
   NAD + Glycerol <-> H+ + NADH + D-Glyceraldehyde  (cytosol)
   Genes: CM170637_1_2905 or CM170637_1_3804 or CM170637_1_387
   KEGG R01036; MetaNetX MNXR95709

6. butanal:NAD+ oxidoreductase (CoA-acylating), EC 1.2.1.10
   NAD + CoA + Butanal <-> H+ + NADH + Butyryl-CoA  (cytosol)
   KEGG R01172; MetaNetX MNXR96320

7. ATP:propanoate phosphotransferase, EC 2.7.2.15, 2.7.2.1
   ATP + Propionate <-> ADP + Propionyl phosphate  (cytosol)
   Genes: CM170637_1_3831 or CM170637_1_522
   KEGG R01353; MetaNetX MNXR106946

8. Retinol:NAD+ oxidoreductase, EC 1.1.1.1
   NAD + Retinol <-> H+ + NADH + Retinal  (cytosol)
   Genes: CM170637_1_3804
   KEGG R02124; MetaNetX MNXR103439

9. (R)-Mevalonate:NAD+ oxidoreductase, EC 1.1.1.1
   NADH + Mevaldate -> NAD + Mevalonic acid  (cytosol)
   Genes: CM170637_1_3804
   KEGG R02246; MetaNetX MNXR107403

10. Propane-1,3-diol:NAD+ 1-oxidoreductase, EC 1.1.1.202
   H+ + NADH + Propanal <-> NAD + Optal  (cytosol)
   Genes: CM170637_1_3804
   KEGG R02377; MetaNetX MNXR95727

11. Phenylethylalcohol:NAD+ oxidoreductase, EC 1.1.1.1
   NAD + 2-phenylethanol <-> H+ + NADH + alpha-Tolualdehyde  (cytosol)
   Genes: CM170637_1_3804
   KEGG R02611; MetaNetX MNXR95722

12. 4-Hydroxyphenylethanol:NAD+ oxidoreductase, EC 1.1.1.1
   NAD + Tyrosol <-> H+ + NADH + 4-Hydroxyphenylacetaldehyde  (cytosol)
   Genes: CM170637_1_3804
   KEGG R04304; MetaNetX MNXR108795

13. rxn03282, EC 1.1.1.1
   NAD + 5beta-Cholestane-3alpha,7alpha,26-triol <-> H+ + NADH + 3alpha,7alpha-Dihydroxy-5beta-cholestan-26-al  (cytosol)
   Genes: CM170637_1_3804
   KEGG R04805; MetaNetX MNXR109129

14. 3,4-Dihydroxyphenylethyleneglycol:NAD+ oxidoreductase, EC 1.1.1.1
   NAD + 3,4-Dihydroxyphenylethyleneglycol <-> H+ + NADH + 3,4-Dihydroxymandelaldehyde  (cytosol)
   Genes: CM170637_1_3804
   KEGG R04880; MetaNetX MNXR94833

15. 3-Methylbutanol:NAD(P) oxidoreductase, EC 1.1.1.1
   NAD + Isoamyl alcohol <-> H+ + NADH + 3-Methylbutanal  (cytosol)
   Genes: CM170637_1_3804
   MetaNetX MNXR95720

16. 1-hydroxymethylnaphthalene:NAD+ oxidoreductase, EC 1.1.1.1
   NAD + 1-Naphthalenemethanol <-> H+ + NADH + 1-Naphthaldehyde  (cytosol)
   Genes: CM170637_1_3804
   KEGG R06917; MetaNetX MNXR110642

17. (2-naphthyl)methanol:NAD+ oxidoreductase, EC 1.1.1.1
   NAD + (2-Naphthyl)methanol <-> H+ + NADH + 2-Naphthaldehyde  (cytosol)
   Genes: CM170637_1_3804
   KEGG R06927; MetaNetX MNXR110652

18. Trichloroethanol:NAD+ oxidoreductase, EC 1.1.1.1
   H+ + NADH + Chloral hydrate -> H2O + NAD + Trichloroethanol  (cytosol)
   Genes: CM170637_1_3804
   KEGG R07105; MetaNetX MNXR110813

19. alcophosphamide:NAD+ oxidoreductase, EC 1.1.1.1
   H+ + NADH + Aldophosphamide <-> NAD + Alcophosphamide  (cytosol)
   Genes: CM170637_1_3804
   KEGG R08281; MetaNetX MNXR111836

20. 2-phenyl-1,3-propanediol monocarbamate:NAD+ oxidoreductase, EC 1.1.1.1
   NAD + 2-Phenyl-1,3-propanediol monocarbamate <-> H+ + NADH + 3-Carbamoyl-2-phenylpropionaldehyde  (cytosol)
   Genes: CM170637_1_3804
   KEGG R08306; MetaNetX MNXR111858

21. 4-hydroxy-5-phenyltetrahydro-1,3-oxazin-2-one:NAD+ oxidoreductase, EC 1.1.1.1
   NAD + 4-Hydroxy-5-phenyltetrahydro-1,3-oxazin-2-one <-> H+ + NADH + 5-Phenyl-1,3-oxazinane-2,4-dione  (cytosol)
   Genes: CM170637_1_3804
   KEGG R08310; MetaNetX MNXR111862

22. trans-3-Chloro-2-propene-1-ol:NAD+ oxidoreductase, EC 1.1.1.1
   NAD + trans-3-Chloro-2-propene-1-ol <-> H+ + NADH + 3-Chloroallyl aldehyde  (cytosol)
   Genes: CM170637_1_3804
   KEGG R05233; MetaNetX MNXR109409

23. cis-3-Chloro-2-propene-1-ol:NAD+ oxidoreductase, EC 1.1.1.1
   NAD + cis-3-Chloro-2-propene-1-ol <-> H+ + NADH + cis-3-Chloroallyl aldehyde  (cytosol)
   Genes: CM170637_1_3804
   KEGG R05234; MetaNetX MNXR109410

Subsystem: acetylene degradation